SRR9220790.asm1 (Gibbons-Lab/2021_microbiome_course_data): Amino acids and related molecules
Organism: an organism or community that the file does not name
21 reactions and 20 genes.
The model file names no subsystems; reactions are grouped by the subsystem or pathway that their identifiers have in BiGG, VMH, KEGG or MetaCyc, so a group may be only a fragment of its pathway.

1. Tetrahydrodipicolinate acetyltransferase, EC 2.3.1.-, 2.3.1.89
   Acetyl-CoA + H2O + 2,3,4,5-Tetrahydrodipicolinate ⇌ N Acetyl L 2 amino 6 oxopimelate + CoA  (cytosol)
   Genes: k141_252_3

2. Acetyl L L diaminopimelate aminotransferase
   N Acetyl L 2 amino 6 oxopimelate + L-Glutamate → N6 Acetyl LL 2 6 diaminopimelate + 2-Oxoglutarate  (cytosol)
   Genes: k141_207_27

3. N6 acetyl LL 2 6 diaminoheptanedioate amidohydrolase
   N6 Acetyl LL 2 6 diaminopimelate + H2O ⇌ LL-2,6-Diaminoheptanedioate + Acetate  (cytosol)
   Genes: k141_241_81

4. Histidinol phosphate transaminase, EC 2.6.1.9
   L-Glutamate + 3-(Imidazol-4-yl)-2-oxopropyl phosphate ⇌ 2-Oxoglutarate + L-Histidinol phosphate  (cytosol)
   Genes: k141_198_70

5. Ornithine transaminase, EC 2.6.1.13
   2-Oxoglutarate + L Ornithine → L-Glutamate 5-semialdehyde + L-Glutamate  (cytosol)
   Genes: k141_52_6

6. Gamma glutamyltransferase, EC 3.4.19.13
   Reduced glutathione + H2O ⇌ Cys Gly + L-Glutamate  (extracellular space)
   Genes: k141_163_105

7. 3 hydroxyisobutyrate dehydrogenase
   3-Hydroxy-2-methylpropanoate + NAD+ → 2-Methyl-3-oxopropanoate + H+ + NADH  (cytosol)
   Genes: k141_227_25 or k141_228_5

8. Imidazole glycerol 3 phosphate synthase, EC 2.4.2.-, 4.1.3.-
   L-Glutamine + 5-[(5-phospho-1-deoxyribulos-1-ylamino)methylideneamino]-1-(5-phosphoribosyl)imidazole-4-carboxamide → 5-Amino-1-(5-Phospho-D-ribosyl)imidazole-4-carboxamide + D-erythro-1-(Imidazol-4-yl)glycerol 3-phosphate + L-Glutamate + H+  (cytosol)
   Genes: k141_198_66 or (k141_198_66 and k141_198_68)

9. Imidazoleglycerol phosphate dehydratase, EC 4.2.1.19
   D-erythro-1-(Imidazol-4-yl)glycerol 3-phosphate → H2O + 3-(Imidazol-4-yl)-2-oxopropyl phosphate  (cytosol)
   Genes: k141_198_69

10. Imidazolonepropionase, EC 3.5.2.7
   4-Imidazolone-5-propanoate + H2O → N-Formimidoyl-L-glutamate  (cytosol)
   Genes: k141_228_3

11. Methylmalonate semialdehyde dehydrogenase  acylating
   CoA + S Methylmalonate semialdehyde + NAD+ → CO2 + NADH + Propanoyl-CoA  (cytosol)
   Genes: k141_261_43

12. Ornithine carbamoyltransferase, EC 2.1.3.3
   Carbamoyl phosphate + L Ornithine ⇌ L-Citrulline + H+ + Phosphate  (cytosol)
   Genes: k141_210_6 or k141_214_15

13. Phosphoribosyl AMP cyclohydrolase, EC 3.5.4.19
   H2O + 1-(5-Phosphoribosyl)-AMP → 1-(5-Phosphoribosyl)-5-[(5-phosphoribosylamino)methylideneamino]imidazole-4-carboxamide  (cytosol)
   Genes: k141_198_65

14. Sulfinoalanine decarboxylase, EC 4.1.1.15, 4.1.1.29
   L-Cysteate + H+ → CO2 + Taurine  (cytosol)

15. O succinylhomoserine lyase  methanethiol, EC 4.2.99.9
   Methanethiol + O-Succinyl-L-homoserine → H+ + L-Methionine + Succinate  (cytosol)
   Genes: k141_3_43

16. L methionine R oxide  H2O2
   Hydrogen peroxide + L-Methionine → H2O + L methionine R oxide  (cytosol)
   Genes: k141_104_87

17. L methionine R oxide reductase  trdrd
   L methionine R oxide + Reduced thioredoxin → H2O + L-Methionine + Oxidized thioredoxin  (cytosol)
   Genes: k141_104_87

18. L methionine S oxide reductase  H2O2
   Hydrogen peroxide + L-Methionine → H2O + L Methionine S oxide  (cytosol)
   Genes: k141_210_31

19. L methionine S oxide reductase  trdrd, EC 1.8.4.13, 1.8.4.14
   L Methionine S oxide + Reduced thioredoxin → H2O + L-Methionine + Oxidized thioredoxin  (cytosol)
   Genes: k141_210_31

20. Tryptophanase  L cysteine, EC 4.4.1.1, 4.4.1.28, 4.4.1.8
   L-Cysteine + H2O → Hydrogen sulfide + Ammonium + Pyruvate  (cytosol)
   Genes: k141_3_43

21. 2 keto 4 methylthiobutyrate transamination
   2-keto-4-methylthiobutyrate + L-Aspartate → L-Methionine + Oxaloacetate  (cytosol)
   Genes: k141_129_4

Genes: k141_241_81, k141_252_3, k141_207_27, k141_163_105, k141_227_25, k141_228_5, k141_198_70, k141_198_66, k141_198_68, k141_198_69, k141_228_3, k141_104_87, k141_210_31, k141_261_43, k141_210_6, k141_214_15, k141_52_6, k141_198_65, k141_3_43, k141_129_4